One subsystem of 1008457.3 (emmamglass/ProbioticsAndWomensHealth), a genome-scale metabolic model of Myroides injenensis M09-0166: 7 reactions and 11 genes.
The model file names no subsystems; reactions are grouped by the subsystem or pathway that their identifiers have in BiGG, VMH, KEGG or MetaCyc, so a group may be only a fragment of its pathway.
The model names genes by KEGG entries, such as bsm:BSM4216_3767. These are probably homologs, not this organism's own genes.

- Phosphatidylglycerol + Diglucosyl-diacylglycerol <=> Glycerophosphoglycoglycerolipid + 1,2-Diacyl-sn-glycerol in the cytosol. Phosphatidylglycerol:Membrane-Derived-Oligosaccharide-D-Glucose Glycerophosphotransferase (EC 2.7.8.20), encoded by bsm:BSM4216_3767 or bmyc:DJ92_4067 or emi:Emin_0565.
- ATP + 1,2-Diacyl-sn-glycerol <=> 1,2-diacyl-sn-glycerol 3-phosphate + ADP + H+ in the cytosol. ATP:1,2-diacylglycerol 3-phosphotransferase (EC 2.7.1.107), encoded by mpw:MPR_1815 or apr:Apre_0330.
- UDP-glucose + 1,2-Diacyl-sn-glycerol <=> Glcbeta1->3acyl2Gro + UDP in the cytosol. UDPglucose:1,2-diacylglycerol 3-D-glucosyltransferase (EC 2.4.1.157, 2.4.1.336), encoded by mic:Mic7113_2567 or mbf:BHV42_03375.
- H2O + 1,2-Diacyl-sn-glycerol <=> Glyceride + Carboxylic acid + H+ in the cytosol. Diacylglycerol Acylhydrolase (EC 3.1.1.3, 3.1.1.79), encoded by mpw:MPR_1724.
- H2O + Glyceride <=> Carboxylic acid + H+ + Glycerol in the cytosol. Monoacylglycerol Acylhydrolase (EC 3.1.1.23, 3.1.1.79), encoded by lwl:FHG68_14010 or dfd:Desfe_0908.
- Triglyceride + H2O <=> 1,2-Diacyl-sn-glycerol + H+ + Fatty acid in the cytosol. Triacylglycerol acylhydrolase (EC 3.1.1.3), encoded by mpw:MPR_1724.
- D-Glyceraldehyde + H2O + NAD => Glycerate + NADH + 2 H+ in the cytosol. D-Glyceraldehyde:Nad+ Oxidoreductase (EC 1.2.1.3), encoded by myr:MYRA21_1077.

Subsystem: Glycerolipid metabolism